One subsystem of Methanosarcina_acetivorans_C2A (FreilichLab/Supplementary_methanogenesis), a genome-scale metabolic model of Methanosarcina acetivorans C2A: 4 reactions and 4 genes.
The model file names no subsystems; reactions are grouped by the subsystem or pathway that their identifiers have in BiGG, VMH, KEGG or MetaCyc, so a group may be only a fragment of its pathway.

1. sn-Glycerol-3-phosphate:NAD+ 2-oxidoreductase, EC 1.1.1.8, 1.1.1.94
   NADH + Glycerone-phosphate + H+ -> NAD + Glycerol-3-phosphate  (cytosol)
   Genes: MMP0225

2. Geranylgeranylglyceryl phosphate synthase, EC 2.5.1.41
   Geranylgeranyl diphosphate + Glycerol-3-phosphate <-> sn-3-O-(Geranylgeranyl)glycerol 1-phosphate + PPi + H+  (cytosol)
   Genes: MMP0007

3. Geranylgeranyl diphosphate:sn-3-O-(geranylgeranyl)glycerol, EC 2.5.1.42
   sn-3-O-(Geranylgeranyl)glycerol 1-phosphate + Geranylgeranyl diphosphate <-> 2,3-Bis-O-(geranylgeranyl)glycerol 1-phosphate + PPi + H+  (cytosol)
   Genes: MMP1677

4. CTP:2,3-bis-O-(geranylgeranyl)-sn-glycerol-1-phosphatecytidylyltransferase, EC 2.7.7.67
   2,3-Bis-O-(geranylgeranyl)glycerol 1-phosphate + CTP <-> CDP-2,3-bis-O-(geranylgeranyl)-sn-glycerol + PPi  (cytosol)
   Genes: MMP1698

Genes: MMP1677, MMP0225, MMP1698, MMP0007

Subsystem: Glycerophospholipid metabolism